A KEGG organism pathway
Organism: Chlamydia caviae (Prokaryotes > Bacteria > Chlamydiota > Chlamydia)
The steps and any description are KEGG's general ones. This genome's genes are matched to them by orthology.

[Reactions]
Sulfite => Hydrogen sulfide. Hydrogen sulfide + 3 NADP+ + 3 H2O <=> Sulfite + 3 NADPH + 3 H+ (R00858, EC 1.8.1.2). Catalysed by sulfite reductase (NADPH) flavoprotein alpha-component: CCA_00194.

This pathway is Sulfur cycle - Chlamydia caviae.
KEGG pathway cca01320
Class: Pathway map
